iteration3_140601_iDMisotopomer_WTEColi_113C80_U13C20_01_OxicWtGlc (dmccloskey/SBaaS): Tyrosine, Tryptophan, and Phenylalanine Metabolism
Organism: Escherichia coli str. K-12 substr. MG1655
23 reactions and 15 genes.

- chorismate -> Prephenate in the cytosol. chorismate mutase (EC 5.4.99.5), encoded by pheA or tyrA.
- NAD+ + Prephenate -> NADH + CO2 + 3-(4-Hydroxyphenyl)pyruvate in the cytosol. prephenate dehydrogenase (EC 1.3.1.12), encoded by tyrA.
- L-Glutamate + 3-(4-Hydroxyphenyl)pyruvate -> L-Tyrosine + 2-Oxoglutarate in the cytosol. TYRTA_reverse, encoded by tyrB or aspC.
- L-Phenylalanine + 2-Oxoglutarate -> L-Glutamate + Phenylpyruvate in the cytosol. phenylalanine transaminase (EC 2.6.1.1, 2.6.1.5, 2.6.1.57), encoded by tyrB or aspC or ilvE.
- L-Glutamate + Phenylpyruvate -> L-Phenylalanine + 2-Oxoglutarate in the cytosol. PHETA1_reverse, encoded by tyrB or aspC or ilvE.
- L-Tyrosine + 2-Oxoglutarate -> L-Glutamate + 3-(4-Hydroxyphenyl)pyruvate in the cytosol. tyrosine transaminase (EC 2.6.1.1, 2.6.1.5, 2.6.1.57), encoded by tyrB or aspC.
- H+ + Prephenate -> H2O + CO2 + Phenylpyruvate in the cytosol. prephenate dehydratase (EC 4.2.1.51, 4.2.1.91), encoded by pheA.
- 5-O-(1-Carboxyvinyl)-3-phosphoshikimate -> chorismate + Phosphate in the cytosol. chorismate synthase (EC 4.2.3.5), encoded by aroC.
- L-Glutamine + chorismate + 5-Phospho-alpha-D-ribose 1-diphosphate -> Diphosphate + L-Glutamate + H2O + CO2 + Pyruvate + C'-(3-Indolyl)-glycerol 3-phosphate in the cytosol. chor_and_prpp_to_3ig3p, no gene assigned.
- L-Serine + C'-(3-Indolyl)-glycerol 3-phosphate -> H2O + L-Tryptophan + Glyceraldehyde 3-phosphate in the cytosol. tryptophan synthase (indoleglycerol phosphate) (EC 4.2.1.20), encoded by trpA and trpB.
- H2O + L-Tryptophan -> Ammonium + Pyruvate + Indole in the cytosol. Tryptophanase (L-tryptophan) (EC 4.1.99.1), encoded by tnaA.
- L-Serine + Indole -> H2O + L-Tryptophan in the cytosol. tryptophan synthase (indole) (EC 4.2.1.122, 4.2.1.20), encoded by trpA and trpB.
- Ammonium + Pyruvate + Indole -> H2O + L-Tryptophan in the cytosol. TRPAS2_reverse, encoded by tnaA.
- C'-(3-Indolyl)-glycerol 3-phosphate -> Glyceraldehyde 3-phosphate + Indole in the cytosol. tryptophan synthase (indoleglycerol phosphate) (EC 4.1.2.8, 4.2.1.20), encoded by trpA and trpB.
- 3-Dehydroquinate -> H2O + 3-Dehydroshikimate in the cytosol. 3-dehydroquinate dehydratase, irreversible (EC 4.2.1.10), encoded by aroD.
- NADPH + H+ + 3-Dehydroshikimate -> NADP+ + Shikimate in the cytosol. shikimate dehydrogenase (EC 1.1.1.25, 1.1.1.282), encoded by ydiB or aroE.
- ATP + Shikimate -> ADP + H+ + Shikimate 5-phosphate in the cytosol. shikimate kinase (EC 2.7.1.71), encoded by aroK or aroL.
- Phosphoenolpyruvate + Shikimate 5-phosphate -> Phosphate + 5-O-(1-Carboxyvinyl)-3-phosphoshikimate in the cytosol. 3-phosphoshikimate 1-carboxyvinyltransferase (EC 2.5.1.19), encoded by aroA.
- Phosphate + 5-O-(1-Carboxyvinyl)-3-phosphoshikimate -> Phosphoenolpyruvate + Shikimate 5-phosphate in the cytosol. PSCVT_reverse, encoded by aroA.
- H2O + Phosphoenolpyruvate + D-Erythrose 4-phosphate -> 2 Phosphate + 3-Dehydroquinate in the cytosol. e4p_and_pep_to_3dhq, no gene assigned.
- NADH + 2 H+ + 3-Dehydroquinate -> NAD+ + Quinate in the cytosol. QUINDH_reverse, encoded by ydiB.
- NAD+ + Quinate -> NADH + 2 H+ + 3-Dehydroquinate in the cytosol. Quinate dehydrogenase (EC 1.1.1.24, 1.1.1.282), encoded by ydiB.
- NADP+ + Shikimate -> NADPH + H+ + 3-Dehydroshikimate in the cytosol. SHK3Dr_reverse, encoded by ydiB or aroE.